702439.159 (emmamglass/PATHGENN): Histidine metabolism
Organism: Prevotella nigrescens F0103
6 reactions and 5 genes.
The model file names no subsystems; reactions are grouped by the subsystem or pathway that their identifiers have in BiGG, VMH, KEGG or MetaCyc, so a group may be only a fragment of its pathway.
Identifiers like pit:PIN17_A1822 are KEGG genes, often of other species, which seem to stand in for this genome's matching genes.

1. 5-Formiminotetrahydrofolate:L-glutamate N-formiminotransferase (rxn01641_c), EC 2.1.2.5
   5-Formiminotetrahydrofolate + L-Glutamate ⇌ N-Formimino-L-glutamate + Tetrahydrofolate  (cytosol)
   Genes: pit:PIN17_A1822

2. 4,5-Dihydro-4-oxo-5-imidazolepropanoate hydro-lyase (rxn02085_c), EC 4.2.1.49
   4-Imidazolone-5-propanoate ⇌ Urocanate + H2O  (cytosol)
   Genes: pit:PIN17_A1823

3. 4-imidazolone-5-propanoate amidohydrolase (rxn01642_c), EC 3.5.2.7
   H2O + 4-Imidazolone-5-propanoate → N-Formimino-L-glutamate  (cytosol)
   Genes: pit:PIN17_A1825

4. Phosphoribosyl-Atp Pyrophosphatase (rxn19898_c), EC 3.6.1.31
   Phosphoribosyl-ATP + H2O → Phosphoribosyl-AMP + PPi + 2 H+  (cytosol)
   Genes: vff:VITFI_CDS0187

5. 1-(5-phospho-D-ribosyl)-AMP 1,6-hydrolase (rxn30697_c), EC 3.5.4.19
   H2O + Phosphoribosyl-AMP ⇌ phosphoribosylformiminoaicar-phosphate  (cytosol)
   Genes: vff:VITFI_CDS0187

6. L-Histidine Ammonia-Lyase (Urocanate-Forming) (rxn00867_c), EC 4.3.1.3
   L-Histidine → Urocanate + NH3  (cytosol)
   Genes: pit:PIN17_A1824

Genes: pit:PIN17_A1822, pit:PIN17_A1823, pit:PIN17_A1825, vff:VITFI_CDS0187, pit:PIN17_A1824